Carbohydrates and related molecules in an organism or community that the file does not name
Subsystem of SRR9206146.asm1 (Gibbons-Lab/2021_microbiome_course_data), a genome-scale metabolic model of an organism or community that the file does not name. It holds 11 reactions and 8 genes.
The model file names no subsystems; reactions are grouped by the subsystem or pathway that their identifiers have in BiGG, VMH, KEGG or MetaCyc, so a group may be only a fragment of its pathway.

- Aminoacetaldehyde C2H5NO + H2O + Nicotinamide adenine dinucleotide → Glycine + 2 H+ + Nicotinamide adenine dinucleotide - reduced in the cytosol. Aldehyde dehydrogenase  aminoacetaldehyde  NAD, no gene assigned.
- L-Arabinose + H+ + Nicotinamide adenine dinucleotide phosphate - reduced ⇌ L Arabinitol + Nicotinamide adenine dinucleotide phosphate in the cytosol. Arabinose reductase (EC 1.1.1.2, 1.1.1.21), encoded by k141_423_39.
- D Galactarate → 5 Dehydro 4 deoxy D glucarate + H2O in the cytosol. Galactarate dehydratase (EC 4.2.1.42), encoded by k141_75_13.
- 5 Dehydro 4 deoxy D glucarate + H+ → 2 5 Dioxopentanoate + CO2 + H2O in the cytosol. 5 dehydro 4 deoxyglucarate dehydratase, no gene assigned.
- 2 Glyoxylate + H+ → 2 Hydroxy 3 oxopropanoate + CO2 in the cytosol. Glyoxalate carboligase (EC 4.1.1.47), encoded by k141_134_18.
- (R)-Glycerate + Nicotinamide adenine dinucleotide ⇌ 2 Hydroxy 3 oxopropanoate + H+ + Nicotinamide adenine dinucleotide - reduced in the cytosol. 2 hydroxy 3 oxopropionate reductase  NAD (EC 1.1.1.60), no gene assigned.
- ATP + D Gluconate ⇌ 6-Phospho-D-gluconate + ADP + H+ in the cytosol. Gluconokinase (EC 2.7.1.12), encoded by k141_389_21.
- 2-Inosose + ATP → ADP + Dihydroxyacetone phosphate + 2 H+ + Malonate semialdehyde in the cytosol. Inositol catabolic reactions  lumped, encoded by k141_134_18 and k141_475_17.
- Alpha L Arabinan + 3 H2O → 3 L-Arabinose in the extracellular space. Alpha N arabinofuranosidase, encoded by k141_146_42.
- Beta D glucose 6 phosphate ⇌ Beta D Glucose 1 phosphate in the cytosol. B phosphoglucomutase (EC 5.4.2.6), encoded by k141_429_9.
- Flavin adenine dinucleotide reduced [cytosol] + 2 H+ [extracellular space] + Menaquinone 7 [cytosol] → Flavin adenine dinucleotide oxidized [cytosol] + 2 H+ [cytosol] + Menaquinol 7 [cytosol]. Succinate dehydrogenase, encoded by k141_270_67.